Sphingolipid metabolism - Pectobacterium parmentieri SCC3193
KEGG pathway pec00600
Organism: Pectobacterium parmentieri SCC3193 (Prokaryotes > Bacteria > Enterobacteria > Pectobacterium)
Derived from the reference map by orthology, which does not show that the pathway is active here.
Class: Metabolism > Lipid metabolism

[Reactions]
Digalactosylceramide => Galactosylceramide. Digalactosylceramide + H2O <=> Galactosylceramide + D-Galactose (R04019, EC 3.2.1.22). Catalysed by alpha-galactosidase: W5S_0754.
Lactosylceramide => Glucosylceramide. Lactosylceramide + H2O <=> Glucosylceramide + D-Galactose (R03355, EC 3.2.1.23). Catalysed by beta-galactosidase: W5S_1682.
alpha-D-Galactosyl-(1->4)-beta-D-galactosyl-(1->4)-beta-D-glucosyl-(1<->1)-ceramide => Lactosylceramide. alpha-D-Galactosyl-(1->4)-beta-D-galactosyl-(1->4)-beta-D-glucosyl-(1<->1)-ceramide + H2O <=> D-Galactose + Lactosylceramide (R03618, EC 3.2.1.22). Catalysed by alpha-galactosidase: W5S_0754.
